One subsystem of Lactobacillus plantarum strain Nizo2260 (Tjmoutinho/Lactobacillus), a genome-scale metabolic model of Lactiplantibacillus plantarum: 3 reactions and 2 genes.
The model file names no subsystems; reactions are grouped by the subsystem or pathway that their identifiers have in BiGG, VMH, KEGG or MetaCyc, so a group may be only a fragment of its pathway.

- H2O + NADP + 5-(2'-Formylethyl)-4,6-dihydroxypicolinate <=> NADPH + 2 H+ + 5-(2'-Carboxyethyl)-4,6-dihydroxypicolinate in the cytosol. rxn03366 (EC 1.2.1.-), encoded by 1590_._235_._peg_._2310.
- H2O + NAD + 5-(2'-Formylethyl)-4,6-dihydroxypicolinate <=> NADH + 2 H+ + 5-(2'-Carboxyethyl)-4,6-dihydroxypicolinate in the cytosol. rxn03365 (EC 1.2.1.-), encoded by 1590_._235_._peg_._2310.
- H2O + Indole-3-acetamide => NH3 + Indoleacetate in the cytosol. Indole-3-acetamide amidohydrolase (EC 3.5.1.4), encoded by 1590_._235_._peg_._3003.

Genes: 1590_._235_._peg_._2310, 1590_._235_._peg_._3003

Subsystem: Tryptophan metabolism